Roseibacterium-elongatum (paromita98/RECONSTRUCTION-OF-GENOME-SCALE-METABOLIC-MODEL): 2-methylcitrate cycle II
Organism: Roseicyclus elongatus
7 reactions and 5 genes.

- Methylisocitrate <-> Pyruvate + Succinate in the cytosol. (2S,3R)-3-hydroxybutane-1,2,3-tricarboxylate pyruvate-lyase (succinate-forming) (EC 4.1.3.30), no gene assigned.
- 2-Methylcitrate <-> Pyruvate + Succinate in the cytosol. methyisocitrate lyase, mitochondrial (EC 4.1.3.30), no gene assigned.
- ATP + CoA + Propionate -> PPi + H+ + AMP + Propionyl-CoA in the cytosol. Propanoate:CoA ligase (AMP-forming) (EC 6.2.1.17), encoded by NZ_CP004372_1_3227041_3228984 or NZ_CP004372_1_3516932_3515064 or NZ_CP004372_1_549935_551833.
- H2O + Oxaloacetate + Propionyl-CoA -> H+ + CoA + 2-Methylcitrate in the cytosol. propanoyl-CoA:oxaloacetate C-propanoyltransferase (thioester-hydrolysing, 1-carboxyethyl-forming) (EC 2.3.3.5, 4.1.3.31), no gene assigned.
- ATP + Propionate -> PPi + Propionyladenylate in the cytosol. ATP:propanoate adenylyltransferase (EC 6.2.1.17), encoded by NZ_CP004372_1_3227041_3228984 or NZ_CP004372_1_3516932_3515064 or NZ_CP004372_1_549935_551833.
- CoA + Propionyladenylate -> H+ + AMP + Propionyl-CoA in the cytosol. Propionyladenylate:CoA propionyltransferase (EC 6.2.1.17), encoded by NZ_CP004372_1_3227041_3228984 or NZ_CP004372_1_3516932_3515064 or NZ_CP004372_1_549935_551833.
- Methylisocitrate <-> H2O + cis-2-Methylaconitate in the cytosol. (2S,3R)-3-Hydroxybutane-1,2,3-tricarboxylate hydro-lyase (EC 4.2.1.99), encoded by NZ_CP004372_1_2058122_2060836 or NZ_CP004372_1_3144468_3141739.